AGORA2 Staphylococcus aureus subsp aureus LCT SA112: Unassigned
Organism: Staphylococcus aureus subsp aureus LCT SA112
5 reactions and 4 genes.

- ATP + H+ + Propionate -> Propinol adenylate + Diphosphate in the cytosol. Propanoate:CoA ligase (AMP-forming) irreversible, encoded by UY5_RS0106550.
- Propinol adenylate + CoA <-> AMP + H+ + Propanoyl-CoA in the cytosol. Propinol Adenylate:Coa Ligase (AMP-Forming) Ec:6.2.1.17 Ec:6.2.1.1, encoded by UY5_RS0106550. MetaNetX MNXR5630.
- ATP + D-glycerate -> 3-Phospho-D-glycerate + ADP + H+ in the cytosol. ATP:(R)-Glycerate 3-Phosphotransferase Ec:2.7.1.31, encoded by UY5_RS0101260 or UY5_RS0110095. MetaNetX MNXR2756.
- Isocitrate + NADP+ <-> oxalatosuccinate(3-) + H+ + NADPH in the cytosol. Isocitrate:NADP+ Oxidoreductase (Decarboxylating) Ec:1.1.1.42, encoded by UY5_RS0106335. KEGG R01899; MetaNetX MNXR105340.
- oxalatosuccinate(3-) + H+ -> 2-Oxoglutarate + CO2 in the cytosol. Oxalosuccinate:NADP+ Oxidoreductase (Decarboxylating) Ec:1.1.1.42, encoded by UY5_RS0106335. KEGG R00268; MetaNetX MNXR105305.